A KEGG organism pathway
Organism: Pelagibacterium halotolerans (Prokaryotes > Bacteria > Alphaproteobacteria > Pelagibacterium) (part 1 of 2)
Genes are placed on KEGG's reference pathway by orthology. The organism may not use every step.

Reaction sequence 1
Step 1: beta-D-Glucose 6-phosphate <=> D-Glucono-1,5-lactone 6-phosphate. beta-D-Glucose 6-phosphate + NADP+ <=> D-Glucono-1,5-lactone 6-phosphate + NADPH + H+ (R02736, EC 1.1.1.363, 1.1.1.49). Catalysed by glucose-6-phosphate 1-dehydrogenase: KKY_3. Alternatively: beta-D-Glucose 6-phosphate + NAD+ <=> D-Glucono-1,5-lactone 6-phosphate + NADH + H+ (R10907, EC 1.1.1.363). Catalysed by glucose-6-phosphate 1-dehydrogenase: KKY_3.
Step 2: D-Glucono-1,5-lactone 6-phosphate <=> 6-Phospho-D-gluconate. D-Glucono-1,5-lactone 6-phosphate + H2O <=> 6-Phospho-D-gluconate (R02035, EC 3.1.1.31). Catalysed by 6-phosphogluconolactonase: KKY_4.
Step 3: 6-Phospho-D-gluconate <=> D-Ribulose 5-phosphate. 6-Phospho-D-gluconate + NADP+ <=> D-Ribulose 5-phosphate + CO2 + NADPH + H+ (R01528, EC 1.1.1.44). Catalysed by 6-phosphogluconate dehydrogenase: KKY_1785. Alternatively: 6-Phospho-D-gluconate + NAD+ <=> D-Ribulose 5-phosphate + CO2 + NADH + H+ (R10221, EC 1.1.1.343). Catalysed by 6-phosphogluconate dehydrogenase: KKY_1785.
Step 4: D-Ribulose 5-phosphate <=> D-Xylulose 5-phosphate (R01529, EC 5.1.3.1). Catalysed by ribulose-phosphate 3-epimerase: KKY_1810.
Step 5: From the product of step 3: D-Ribulose 5-phosphate <=> D-Ribose 5-phosphate. D-Ribose 5-phosphate <=> D-Ribulose 5-phosphate (R01056, EC 5.3.1.6). Catalysed by ribose 5-phosphate isomerase A: KKY_875; ribose 5-phosphate isomerase B: KKY_2666.
Step 6: D-Ribose 5-phosphate + D-Xylulose 5-phosphate <=> Sedoheptulose 7-phosphate + D-Glyceraldehyde 3-phosphate. Sedoheptulose 7-phosphate + D-Glyceraldehyde 3-phosphate <=> D-Ribose 5-phosphate + D-Xylulose 5-phosphate (R01641, EC 2.2.1.1). Catalysed by transketolase: KKY_2469.
Step 7: Sedoheptulose 7-phosphate + D-Glyceraldehyde 3-phosphate <=> D-Erythrose 4-phosphate + D-Fructose 6-phosphate (R08575, EC 2.2.1.2). Catalysed by transaldolase: KKY_430.
Step 8: D-Erythrose 4-phosphate + D-Xylulose 5-phosphate <=> D-Fructose 6-phosphate + D-Glyceraldehyde 3-phosphate. D-Fructose 6-phosphate + D-Glyceraldehyde 3-phosphate <=> D-Erythrose 4-phosphate + D-Xylulose 5-phosphate (R01067, EC 2.2.1.1). Catalysed by transketolase: KKY_2469.
Step 9: D-Fructose 6-phosphate <=> alpha-D-Glucose 6-phosphate. alpha-D-Glucose 6-phosphate <=> D-Fructose 6-phosphate (R13199, EC 5.3.1.9). Catalysed by glucose-6-phosphate isomerase: KKY_1442.
Step 10: alpha-D-Glucose 6-phosphate <=> beta-D-Glucose 6-phosphate (R02739, EC 5.3.1.9). Catalysed by glucose-6-phosphate isomerase: KKY_1442.

Reaction sequence 2
Step 1: L-Aspartate <=> 4-Phospho-L-aspartate. ATP + L-Aspartate <=> ADP + 4-Phospho-L-aspartate (R00480, EC 2.7.2.4). Catalysed by aspartate kinase: KKY_2898, KKY_3695.
Step 2: 4-Phospho-L-aspartate <=> L-Aspartate 4-semialdehyde. L-Aspartate 4-semialdehyde + Orthophosphate + NADP+ <=> 4-Phospho-L-aspartate + NADPH + H+ (R02291, EC 1.2.1.11). Catalysed by aspartate-semialdehyde dehydrogenase: KKY_3218.
Step 3: L-Aspartate 4-semialdehyde <=> L-2,4-Diaminobutanoate. L-Glutamate + L-Aspartate 4-semialdehyde <=> 2-Oxoglutarate + L-2,4-Diaminobutanoate (R06977, EC 2.6.1.76). Catalysed by diaminobutyrate-2-oxoglutarate transaminase: KKY_3692; L-2,4-diaminobutyrate transaminase: KKY_241.
Step 4: L-2,4-Diaminobutanoate <=> N(gamma)-Acetyldiaminobutyrate. L-2,4-Diaminobutanoate + Acetyl-CoA <=> N(gamma)-Acetyldiaminobutyrate + CoA (R06978, EC 2.3.1.178). Catalysed by L-2,4-diaminobutyric acid acetyltransferase: KKY_3691.
Step 5: N(gamma)-Acetyldiaminobutyrate <=> Ectoine. N(gamma)-Acetyldiaminobutyrate <=> H2O + Ectoine (R06979, EC 4.2.1.108). Catalysed by L-ectoine synthase: KKY_3693.

Reaction sequence 3
Step 1: beta-D-Glucose 6-phosphate <=> D-Glucono-1,5-lactone 6-phosphate. Reaction R02736 (KKY_3), as in step 1 of reaction sequence 1.
Step 2: D-Glucono-1,5-lactone 6-phosphate <=> 6-Phospho-D-gluconate. Reaction R02035 (KKY_4), as in step 2 of reaction sequence 1.
Step 3: 6-Phospho-D-gluconate <=> 2-Dehydro-3-deoxy-6-phospho-D-gluconate. 6-Phospho-D-gluconate <=> 2-Dehydro-3-deoxy-6-phospho-D-gluconate + H2O (R02036, EC 4.2.1.12). Catalysed by phosphogluconate dehydratase: KKY_5.
Step 4: 2-Dehydro-3-deoxy-6-phospho-D-gluconate <=> D-Glyceraldehyde 3-phosphate + Pyruvate (R05605, EC 4.1.2.14). Catalysed by 2-dehydro-3-deoxyphosphogluconate aldolase / (4S)-4-hydroxy-2-oxoglutarate aldolase: KKY_2730.

Reaction sequence 4
Step 1: Nitrate <=> Nitrite. Nitrite + Acceptor + H2O <=> Nitrate + Reduced acceptor (R00798, EC 1.7.99.-). Catalysed by assimilatory nitrate reductase catalytic subunit: KKY_2327.
Step 2: Nitrite <=> Ammonia. Ammonia + 3 NAD+ + 2 H2O <=> Nitrite + 3 NADH + 3 H+ (R00787, EC 1.7.1.4). Catalysed by nitrite reductase [NAD(P)H] small subunit: KKY_2328; nitrite reductase [NAD(P)H] large subunit: KKY_2329. Alternatively: Ammonia + 3 NADP+ + 2 H2O <=> Nitrite + 3 NADPH + 3 H+ (R00789, EC 1.7.1.4). Catalysed by nitrite reductase [NAD(P)H] small subunit: KKY_2328; nitrite reductase [NAD(P)H] large subunit: KKY_2329.

Reaction sequence 5
Step 1: (S)-Malate <=> Pyruvate + CO2. (S)-Malate + NADP+ <=> Pyruvate + CO2 + NADPH + H+ (R00216, EC 1.1.1.40). Catalysed by malate dehydrogenase (oxaloacetate-decarboxylating)(NADP+): KKY_1579.
Step 2: Pyruvate <=> Phosphoenolpyruvate. ATP + Pyruvate + Orthophosphate <=> AMP + Phosphoenolpyruvate + Diphosphate (R00206, EC 2.7.9.1). Catalysed by pyruvate, orthophosphate dikinase: KKY_556.

Reaction sequence 6 (genes listed for only part of it)
Step 1: CO2 + D-Ribulose 1,5-bisphosphate <=> 3-Phospho-D-glycerate. Reaction R00024. No gene is listed for this step.
Step 2: 3-Phospho-D-glycerate <=> 3-Phospho-D-glyceroyl phosphate. ATP + 3-Phospho-D-glycerate <=> ADP + 3-Phospho-D-glyceroyl phosphate (R01512, EC 2.7.2.3). Catalysed by phosphoglycerate kinase: KKY_2471.
Step 3: 3-Phospho-D-glyceroyl phosphate <=> D-Glyceraldehyde 3-phosphate. D-Glyceraldehyde 3-phosphate + Orthophosphate + NAD+ <=> 3-Phospho-D-glyceroyl phosphate + NADH + H+ (R01061, EC 1.2.1.12). Catalysed by glyceraldehyde 3-phosphate dehydrogenase (phosphorylating): KKY_2470.
Step 4: D-Glyceraldehyde 3-phosphate <=> Glycerone phosphate (R01015, EC 5.3.1.1). Catalysed by triosephosphate isomerase (TIM): KKY_1376.
Step 5: D-Glyceraldehyde 3-phosphate + Glycerone phosphate <=> D-Fructose 1,6-bisphosphate. D-Fructose 1,6-bisphosphate <=> Glycerone phosphate + D-Glyceraldehyde 3-phosphate (R01068, EC 4.1.2.13). Catalysed by fructose-bisphosphate aldolase, class I: KKY_2475.
Step 6: D-Fructose 1,6-bisphosphate <=> D-Fructose 6-phosphate. D-Fructose 1,6-bisphosphate + H2O <=> D-Fructose 6-phosphate + Orthophosphate (R00762, EC 3.1.3.11). Catalysed by fructose-1,6-bisphosphatase I: KKY_1691; fructose-1,6-bisphosphatase II / sedoheptulose-1,7-bisphosphatase: KKY_1162.
Step 7: D-Fructose 6-phosphate + D-Glyceraldehyde 3-phosphate <=> D-Erythrose 4-phosphate + D-Xylulose 5-phosphate. Reaction R01067 (KKY_2469), as in step 8 of reaction sequence 1.
Step 8: D-Erythrose 4-phosphate + Glycerone phosphate <=> Sedoheptulose 1,7-bisphosphate. Sedoheptulose 1,7-bisphosphate <=> Glycerone phosphate + D-Erythrose 4-phosphate (R01829, EC 4.1.2.13). Catalysed by fructose-bisphosphate aldolase, class I: KKY_2475.
Step 9: From the product of step 7: D-Erythrose 4-phosphate + D-Fructose 6-phosphate <=> Sedoheptulose 7-phosphate + D-Glyceraldehyde 3-phosphate. Reaction R08575 (KKY_430), as in step 7 of reaction sequence 1.
Step 10: From the product of step 8: Sedoheptulose 1,7-bisphosphate <=> Sedoheptulose 7-phosphate. Sedoheptulose 1,7-bisphosphate + H2O <=> Sedoheptulose 7-phosphate + Orthophosphate (R01845, EC 3.1.3.11, 3.1.3.37). Catalysed by fructose-1,6-bisphosphatase II / sedoheptulose-1,7-bisphosphatase: KKY_1162.
Step 11: Sedoheptulose 7-phosphate + D-Glyceraldehyde 3-phosphate <=> D-Ribose 5-phosphate + D-Xylulose 5-phosphate. Reaction R01641 (KKY_2469), as in step 6 of reaction sequence 1.
Step 12: D-Ribose 5-phosphate <=> D-Ribulose 5-phosphate. Reaction R01056 (KKY_875, KKY_2666), as in step 5 of reaction sequence 1.
Step 13: From the product of step 11: D-Xylulose 5-phosphate <=> D-Ribulose 5-phosphate. Reaction R01529 (KKY_1810), as in step 4 of reaction sequence 1.
Step 14: D-Ribulose 5-phosphate <=> D-Ribulose 1,5-bisphosphate. Reaction R01523. No gene is listed for this step.

Reaction sequence 7 (genes listed for only part of it)
Step 1: Acetyl-CoA <=> Pyruvate. Reaction R01196 or R10866. No gene is listed for this step.
Step 2: Pyruvate <=> Phosphoenolpyruvate. Reaction R00206 (KKY_556), as in step 2 of reaction sequence 5.
Step 3: Phosphoenolpyruvate <=> Oxaloacetate. Reaction R00345. No gene is listed for this step.
- Alternative to steps 2-3: Pyruvate <=> Oxaloacetate. ATP + Pyruvate + HCO3- <=> ADP + Orthophosphate + Oxaloacetate (R00344, EC 6.4.1.1). Catalysed by pyruvate carboxylase: KKY_3055.
Step 4: Oxaloacetate <=> (S)-Malate. (S)-Malate + NAD+ <=> Oxaloacetate + NADH + H+ (R00342, EC 1.1.1.37). Catalysed by malate dehydrogenase: KKY_3192.
Step 5: (S)-Malate <=> Fumarate. (S)-Malate <=> Fumarate + H2O (R01082, EC 4.2.1.2). Catalysed by fumarate hydratase, class II: KKY_3044.
Step 6: Fumarate <=> Succinate. Quinone + Succinate <=> Hydroquinone + Fumarate (R02164, EC 1.3.5.1). Catalysed by succinate dehydrogenase flavoprotein subunit: KKY_3199; succinate dehydrogenase iron-sulfur subunit: KKY_3198; succinate dehydrogenase cytochrome b subunit: KKY_3201; succinate dehydrogenase membrane anchor subunit: KKY_3200.
Step 7: Succinate <=> Succinyl-CoA. ATP + Succinate + CoA <=> ADP + Orthophosphate + Succinyl-CoA (R00405, EC 6.2.1.5). Catalysed by succinyl-CoA synthetase alpha subunit: KKY_3190; succinyl-CoA synthetase beta subunit: KKY_3191.
Step 8: Succinyl-CoA <=> 2-Oxoglutarate. Reaction R01197. No gene is listed for this step.
Step 9: 2-Oxoglutarate <=> Isocitrate. Isocitrate + NADP+ <=> 2-Oxoglutarate + CO2 + NADPH + H+ (R00267, EC 1.1.1.42). Catalysed by isocitrate dehydrogenase: KKY_1841.
Step 10: Isocitrate <=> cis-Aconitate. Isocitrate <=> cis-Aconitate + H2O (R01900, EC 4.2.1.3). Catalysed by aconitate hydratase: KKY_3296.
Step 11: cis-Aconitate <=> Citrate. Citrate <=> cis-Aconitate + H2O (R01325, EC 4.2.1.3). Catalysed by aconitate hydratase: KKY_3296.
Step 12: Citrate <=> (3S)-Citryl-CoA. Reaction R01322. No gene is listed for this step.
Step 13: (3S)-Citryl-CoA <=> Oxaloacetate + Acetyl-CoA. Reaction R00354. No gene is listed for this step.

Reaction sequence 8
Step 1: Sulfate <=> Adenylyl sulfate. ATP + Sulfate <=> Diphosphate + Adenylyl sulfate (R00529, EC 2.7.7.4). Catalysed by bifunctional enzyme CysN/CysC: KKY_1296, KKY_3119; sulfate adenylyltransferase subunit 2: KKY_1295, KKY_3118.
Step 2: Adenylyl sulfate <=> 3'-Phosphoadenylyl sulfate. ATP + Adenylyl sulfate <=> ADP + 3'-Phosphoadenylyl sulfate (R00509, EC 2.7.1.25). Catalysed by bifunctional enzyme CysN/CysC: KKY_1296, KKY_3119.
Step 3: 3'-Phosphoadenylyl sulfate <=> Sulfite. Thioredoxin + 3'-Phosphoadenylyl sulfate <=> Thioredoxin disulfide + Sulfite + Adenosine 3',5'-bisphosphate (R02021, EC 1.8.4.8). Catalysed by phosphoadenosine phosphosulfate reductase: KKY_1894.
Step 4: Sulfite <=> Hydrogen sulfide. Hydrogen sulfide + 3 NADP+ + 3 H2O <=> Sulfite + 3 NADPH + 3 H+ (R00858, EC 1.8.1.2). Catalysed by sulfite reductase (NADPH) hemoprotein beta-component: KKY_1895.

Reaction sequence 9 (genes listed for only part of it)
Step 1: Nicotinate <=> 6-Hydroxynicotinate. Reaction R09473. No gene is listed for this step.
Step 2: 6-Hydroxynicotinate <=> 2,5-Dihydroxypyridine. Reaction R08764. No gene is listed for this step.
Step 3: 2,5-Dihydroxypyridine <=> N-Formylmaleamic acid. 2,5-Dihydroxypyridine + Oxygen <=> N-Formylmaleamic acid (R09125, EC 1.13.11.9). Catalysed by 2,5-dihydroxypyridine 5,6-dioxygenase: KKY_3788.
Step 4: N-Formylmaleamic acid <=> Maleamate. N-Formylmaleamic acid + H2O <=> Maleamate + Formate (R09126, EC 3.5.1.106). Catalysed by N-formylmaleamate deformylase: KKY_3787.
Step 5: Maleamate <=> Maleic acid. Maleic acid + Ammonia <=> Maleamate + H2O (R03540, EC 3.5.1.107). Catalysed by maleamate amidohydrolase: KKY_3789.
Step 6: Maleic acid <=> Fumarate (R01087, EC 5.2.1.1). Catalysed by maleate isomerase: KKY_3786.

Reaction sequence 10 (genes listed for only part of it)
Step 1: D-Galacturonate <=> D-Tagaturonate (R01983, EC 5.3.1.12). Catalysed by glucuronate isomerase: KKY_2612.
Step 2: D-Tagaturonate <=> D-Altronate. Reaction R02555. No gene is listed for this step.
Step 3: D-Altronate <=> 2-Dehydro-3-deoxy-D-gluconate. Reaction R01540. No gene is listed for this step.
Step 4: 2-Dehydro-3-deoxy-D-gluconate <=> 2-Dehydro-3-deoxy-6-phospho-D-gluconate. ATP + 2-Dehydro-3-deoxy-D-gluconate <=> ADP + 2-Dehydro-3-deoxy-6-phospho-D-gluconate (R01541, EC 2.7.1.45). Catalysed by 2-dehydro-3-deoxygluconokinase: KKY_300.
Step 5: 2-Dehydro-3-deoxy-6-phospho-D-gluconate <=> Pyruvate + D-Glyceraldehyde 3-phosphate. Reaction R05605 (KKY_2730), as in step 4 of reaction sequence 3.

Reaction sequence 11 (genes listed for only part of it)
Step 1: Ectoine <=> N(alpha)-Acetyl-L-2,4-diaminobutyrate. Ectoine + H2O <=> N(alpha)-Acetyl-L-2,4-diaminobutyrate (R09800, EC 3.5.4.44). Catalysed by ectoine hydrolase: KKY_228.
Step 2: N(alpha)-Acetyl-L-2,4-diaminobutyrate <=> L-2,4-Diaminobutanoate. Reaction R09801. No gene is listed for this step.
Step 3: L-2,4-Diaminobutanoate <=> L-Aspartate 4-semialdehyde. Reaction R06977 (KKY_3692, KKY_241), as in step 3 of reaction sequence 2.
Step 4: L-Aspartate 4-semialdehyde <=> L-Aspartate. L-Aspartate 4-semialdehyde + NAD+ + H2O <=> L-Aspartate + NADH + H+ (R09805, EC 1.2.1.-). Catalysed by aspartate-semialdehyde dehydrogenase: KKY_239.

Further reactions
- Acetyl-CoA <=> Malonyl-CoA. ATP + Acetyl-CoA + HCO3- <=> ADP + Orthophosphate + Malonyl-CoA (R00742, EC 6.4.1.2). Catalysed by acetyl-CoA carboxylase, biotin carboxylase subunit: KKY_1554; acetyl-CoA carboxylase carboxyl transferase subunit alpha: KKY_2915; acetyl-CoA carboxylase carboxyl transferase subunit beta: KKY_3497; acetyl-CoA carboxylase biotin carboxyl carrier protein: KKY_1553.
- 3-Hydroxypropionyl-CoA <=> Propenoyl-CoA. 3-Hydroxypropionyl-CoA <=> Propenoyl-CoA + H2O (R03045, EC 4.2.1.17). Catalysed by 3-hydroxyacyl-CoA dehydrogenase / enoyl-CoA hydratase / 3-hydroxybutyryl-CoA epimerase: KKY_2525.
- Propenoyl-CoA <=> Propanoyl-CoA. Propanoyl-CoA + NADP+ <=> Propenoyl-CoA + NADPH + H+ (R00919, EC 1.3.1.-). Catalysed by acrylyl-CoA reductase (NADPH): KKY_2215.
- Propanoyl-CoA <=> (S)-Methylmalonyl-CoA. ATP + Propanoyl-CoA + HCO3- <=> ADP + Orthophosphate + (S)-Methylmalonyl-CoA (R01859, EC 6.4.1.3). Catalysed by propionyl-CoA carboxylase alpha subunit: KKY_2213; propionyl-CoA carboxylase beta subunit: KKY_2214.
- (S)-Methylmalonyl-CoA <=> (R)-Methylmalonyl-CoA. (R)-Methylmalonyl-CoA <=> (S)-Methylmalonyl-CoA (R02765, EC 5.1.99.1). Catalysed by methylmalonyl-CoA/ethylmalonyl-CoA epimerase: KKY_2211.
- (R)-Methylmalonyl-CoA <=> Succinyl-CoA (R00833, EC 5.4.99.2). Catalysed by methylmalonyl-CoA mutase: KKY_2212.
- Crotonoyl-CoA <=> (S)-3-Hydroxybutanoyl-CoA. (S)-3-Hydroxybutanoyl-CoA <=> Crotonoyl-CoA + H2O (R03026, EC 4.2.1.17). Catalysed by 3-hydroxyacyl-CoA dehydrogenase / enoyl-CoA hydratase / 3-hydroxybutyryl-CoA epimerase: KKY_2525.
- (S)-3-Hydroxybutanoyl-CoA <=> Acetoacetyl-CoA. (S)-3-Hydroxybutanoyl-CoA + NAD+ <=> Acetoacetyl-CoA + NADH + H+ (R01975, EC 1.1.1.35). Catalysed by 3-hydroxyacyl-CoA dehydrogenase / enoyl-CoA hydratase / 3-hydroxybutyryl-CoA epimerase: KKY_2525.
- Acetoacetyl-CoA <=> Acetyl-CoA. 2 Acetyl-CoA <=> CoA + Acetoacetyl-CoA (R00238, EC 2.3.1.9). Catalysed by acetyl-CoA C-acetyltransferase: KKY_2317, KKY_2324, KKY_2524.
- Catechol <=> 2-Hydroxymuconate semialdehyde. Catechol + Oxygen <=> 2-Hydroxymuconate semialdehyde (R00816, EC 1.13.11.2). Catalysed by catechol 2,3-dioxygenase: KKY_2744.
- 2-Hydroxy-2,4-pentadienoate <=> 4-Hydroxy-2-oxopentanoate. 2-Hydroxy-2,4-pentadienoate + H2O <=> 4-Hydroxy-2-oxopentanoate (R02601, EC 4.2.1.80). Catalysed by 2-keto-4-pentenoate hydratase: KKY_3857.
- 4-Methylcatechol <=> 2-Hydroxy-5-methyl-cis,cis-muconic semialdehyde. 4-Methylcatechol + Oxygen <=> 2-Hydroxy-5-methyl-cis,cis-muconic semialdehyde (R05295, EC 1.13.11.2). Catalysed by catechol 2,3-dioxygenase: KKY_2744.
- (R)-3-Hydroxybutanoyl-CoA <=> Crotonoyl-CoA. (R)-3-Hydroxybutanoyl-CoA <=> Crotonoyl-CoA + H2O (R03027, EC 4.2.1.55). Catalysed by 3-hydroxybutyryl-CoA dehydratase: KKY_2675.
- (2S)-Ethylmalonyl-CoA <=> (2R)-Ethylmalonyl-CoA (R09979, EC 5.1.99.1). Catalysed by methylmalonyl-CoA/ethylmalonyl-CoA epimerase: KKY_2211.
- Oxaloacetate + Acetyl-CoA <=> Citrate. Citrate + CoA <=> Acetyl-CoA + H2O + Oxaloacetate (R00351, EC 2.3.3.1). Catalysed by citrate synthase: KKY_1349, KKY_91.
- Isocitrate <=> Oxalosuccinate. Isocitrate + NADP+ <=> Oxalosuccinate + NADPH + H+ (R01899, EC 1.1.1.42). Catalysed by isocitrate dehydrogenase: KKY_1841.
- Oxalosuccinate <=> 2-Oxoglutarate. Oxalosuccinate <=> 2-Oxoglutarate + CO2 (R00268, EC 1.1.1.42). Catalysed by isocitrate dehydrogenase: KKY_1841.
- 2-Oxoglutarate <=> L-Glutamate. L-Glutamate + NADP+ + H2O <=> 2-Oxoglutarate + Ammonia + NADPH + H+ (R00248, EC 1.4.1.13). Catalysed by glutamate synthase (NADPH) large chain: KKY_2711; glutamate synthase (NADPH) small chain: KKY_2713.
- 5-Oxopentanoate <=> Glutarate. 5-Oxopentanoate + NAD+ + H2O <=> Glutarate + NADH + H+ (R02401, EC 1.2.1.20). Catalysed by succinate-semialdehyde dehydrogenase / glutarate-semialdehyde dehydrogenase: KKY_2636, KKY_2742, KKY_3643.
- Glutaryl-CoA <=> Crotonoyl-CoA. Glutaryl-CoA + Electron-transferring flavoprotein <=> Crotonoyl-CoA + Reduced electron-transferring flavoprotein + CO2 (R02488, EC 1.3.8.6). Catalysed by glutaryl-CoA dehydrogenase: KKY_357.
- D-Lysine <=> 6-Amino-2-oxohexanoate (R13034). Catalysed by D-lysine oxidase: KKY_904.
- Delta1-Piperideine-2-carboxylate <=> L-Pipecolate. L-Pipecolate + NADP+ <=> Delta1-Piperideine-2-carboxylate + NADPH + H+ (R02203, EC 1.5.1.21). Catalysed by delta1-piperideine-2-carboxylate reductase: KKY_1203.
- L-2-Aminoadipate 6-semialdehyde <=> L-2-Aminoadipate (R13037). Catalysed by L-aminoadipate-semialdehyde dehydrogenase: KKY_2530.
- Glycine <=> L-Serine. 5,10-Methylenetetrahydrofolate + Glycine + H2O <=> Tetrahydrofolate + L-Serine (R00945, EC 2.1.2.1). Catalysed by glycine hydroxymethyltransferase: KKY_1123.
- Hydroxypyruvate <=> D-Glycerate. D-Glycerate + NAD+ <=> Hydroxypyruvate + NADH + H+ (R01388, EC 1.1.1.26, 1.1.1.81). Catalysed by glyoxylate reductase: KKY_3452; glyoxylate/hydroxypyruvate reductase: KKY_3777, KKY_46.
- D-Glycerate <=> 2-Phospho-D-glycerate. D-Glycerate + ATP <=> 2-Phospho-D-glycerate + ADP (R08572, EC 2.7.1.165). Catalysed by glycerate 2-kinase: KKY_2319.
- 2-Phospho-D-glycerate <=> Phosphoenolpyruvate. 2-Phospho-D-glycerate <=> Phosphoenolpyruvate + H2O (R00658, EC 4.2.1.11). Catalysed by enolase 1/2/3: KKY_1381.
- 5-Carboxy-2-pentenoyl-CoA <=> (3S)-3-Hydroxyadipyl-CoA. 5-Carboxy-2-pentenoyl-CoA + H2O <=> (3S)-3-Hydroxyadipyl-CoA (R06942, EC 4.2.1.17). Catalysed by 3-hydroxyacyl-CoA dehydrogenase / enoyl-CoA hydratase / 3-hydroxybutyryl-CoA epimerase: KKY_2525.
- (3S)-3-Hydroxyadipyl-CoA <=> 3-Oxoadipyl-CoA. (3S)-3-Hydroxyadipyl-CoA + NAD+ <=> 3-Oxoadipyl-CoA + NADH + H+ (R06941, EC 1.1.1.35). Catalysed by 3-hydroxyacyl-CoA dehydrogenase / enoyl-CoA hydratase / 3-hydroxybutyryl-CoA epimerase: KKY_2525.
- 3-Oxoadipyl-CoA <=> Succinyl-CoA. Succinyl-CoA + Acetyl-CoA <=> CoA + 3-Oxoadipyl-CoA (R00829, EC 2.3.1.174). Catalysed by 3-oxoadipyl-CoA thiolase: KKY_254.
- Acetate <=> Acetyl-CoA. ATP + Acetate + CoA <=> AMP + Diphosphate + Acetyl-CoA (R00235, EC 6.2.1.1). Catalysed by acetyl-CoA synthetase: KKY_1698, KKY_1911.
- 10-Formyltetrahydrofolate <=> 5,10-Methenyltetrahydrofolate. 5,10-Methenyltetrahydrofolate + H2O <=> 10-Formyltetrahydrofolate + H+ (R01655, EC 3.5.4.9). Catalysed by methylenetetrahydrofolate dehydrogenase (NADP+) / methenyltetrahydrofolate cyclohydrolase: KKY_2295.
- 5,10-Methenyltetrahydrofolate <=> 5,10-Methylenetetrahydrofolate. 5,10-Methylenetetrahydrofolate + NADP+ <=> 5,10-Methenyltetrahydrofolate + NADPH (R01220, EC 1.5.1.5). Catalysed by methylenetetrahydrofolate dehydrogenase (NADP+) / methenyltetrahydrofolate cyclohydrolase: KKY_2295.
- 5,10-Methylenetetrahydrofolate <=> 5-Methyltetrahydrofolate. 5-Methyltetrahydrofolate + NAD+ <=> 5,10-Methylenetetrahydrofolate + NADH + H+ (R07168, EC 1.5.1.54). Catalysed by methylenetetrahydrofolate reductase (NADH): KKY_2011.
- Coenzyme F420-0 <=> Coenzyme F420-1. Coenzyme F420-0 + GTP + L-Glutamate <=> Coenzyme F420-1 + GDP + Orthophosphate (R09399, EC 6.3.2.31). Catalysed by coenzyme F420-0:L-glutamate ligase / coenzyme F420-1:gamma-L-glutamate ligase: KKY_222.
- Coenzyme F420-1 <=> Coenzyme F420. Coenzyme F420-1 + GTP + L-Glutamate <=> Coenzyme F420 + GDP + Orthophosphate (R09400, EC 6.3.2.34). Catalysed by coenzyme F420-0:L-glutamate ligase / coenzyme F420-1:gamma-L-glutamate ligase: KKY_222.
- (2R)-3-Sulfolactate <=> 3-Sulfopyruvate. (2R)-3-Sulfolactate + NAD+ <=> 3-Sulfopyruvate + NADH + H+ (R07136, EC 1.1.1.37). Catalysed by malate dehydrogenase: KKY_3192.
- D-Galactonate <=> 2-Dehydro-3-deoxy-D-galactonate. D-Galactonate <=> 2-Dehydro-3-deoxy-D-galactonate + H2O (R03033, EC 4.2.1.6). Catalysed by galactonate dehydratase: KKY_2578.
- 3-Oxopropanoate <=> Acetyl-CoA. 3-Oxopropanoate + CoA + NAD+ <=> Acetyl-CoA + CO2 + NADH + H+ (R00705, EC 1.2.1.18, 1.2.1.27). Catalysed by malonate-semialdehyde dehydrogenase (acetylating) / methylmalonate-semialdehyde dehydrogenase: KKY_2263, KKY_292.
- 3-Oxopropanoate <=> Acetyl-CoA. 3-Oxopropanoate + CoA + NADP+ <=> Acetyl-CoA + CO2 + NADPH + H+ (R00706, EC 1.2.1.18). Catalysed by malonate-semialdehyde dehydrogenase (acetylating) / methylmalonate-semialdehyde dehydrogenase: KKY_2263, KKY_292.
- Oxaloacetate <=> Phosphoenolpyruvate. ATP + Oxaloacetate <=> ADP + Phosphoenolpyruvate + CO2 (R00341, EC 4.1.1.49). Catalysed by phosphoenolpyruvate carboxykinase (ATP): KKY_3513.
- 2-Oxo-2,3-dihydrofuran-5-acetate <=> 3-Oxoadipate. 2-Oxo-2,3-dihydrofuran-5-acetate + H2O <=> 3-Oxoadipate (R02991, EC 3.1.1.24). Catalysed by 3-oxoadipate enol-lactonase: KKY_1717, KKY_606.
- 3-(Methylthio)acryloyl-CoA <=> Methanethiol + Acetaldehyde. 3-(Methylthio)acryloyl-CoA + 2 H2O <=> Acetaldehyde + Methanethiol + CoA + CO2 (R10936, EC 4.2.1.155). Catalysed by (methylthio)acryloyl-CoA hydratase: KKY_2321.
- 4,5-Dihydroxyphthalate <=> 3,4-Dihydroxybenzoate. 4,5-Dihydroxyphthalate <=> 3,4-Dihydroxybenzoate + CO2 (R01635, EC 4.1.1.55). Catalysed by 4,5-dihydroxyphthalate decarboxylase: KKY_2547, KKY_2552.
- Anthranilate <=> Catechol. Anthranilate + Oxygen + NADH + H+ <=> Catechol + Ammonia + CO2 + NAD+ (R00823, EC 1.14.12.1). Catalysed by anthranilate 1,2-dioxygenase large subunit: KKY_2641; anthranilate 1,2-dioxygenase small subunit: KKY_2640.
- Anthranilate <=> Catechol. Anthranilate + Oxygen + NADPH + H+ <=> Catechol + Ammonia + CO2 + NADP+ (R00825, EC 1.14.12.1). Catalysed by anthranilate 1,2-dioxygenase large subunit: KKY_2641; anthranilate 1,2-dioxygenase small subunit: KKY_2640.
- (Z)-But-2-ene-1,2,3-tricarboxylate <=> (2S,3R)-3-Hydroxybutane-1,2,3-tricarboxylate. (2S,3R)-3-Hydroxybutane-1,2,3-tricarboxylate <=> (Z)-But-2-ene-1,2,3-tricarboxylate + H2O (R04425, EC 4.2.1.99). Catalysed by aconitate hydratase A / 2-methylisocitrate dehydratase: KKY_3296.
- Acetaldehyde <=> Acetate. Acetaldehyde + NAD+ + H2O <=> Acetate + NADH + H+ (R00710, EC 1.2.1.3). Catalysed by aldehyde dehydrogenase (NAD+): KKY_26.
- Glycolate <=> Glyoxylate. Glycolate + NADP+ <=> Glyoxylate + NADPH + H+ (R00465, EC 1.1.1.79). Catalysed by glyoxylate/hydroxypyruvate reductase: KKY_3777, KKY_46.
- Glycolate <=> Glyoxylate. Glycolate + NAD+ <=> Glyoxylate + NADH + H+ (R00717, EC 1.1.1.26). Catalysed by glyoxylate reductase: KKY_3452.
- Fumarate + Acetoacetate <=> 4-Fumarylacetoacetate. Acetoacetate + Fumarate <=> 4-Fumarylacetoacetate + H2O (R01364, EC 3.7.1.2). Catalysed by fumarylacetoacetate (FAA) hydrolase: KKY_1228, KKY_884.
- (S)-Malate <=> Glyoxylate. (S)-Malate + CoA <=> Acetyl-CoA + H2O + Glyoxylate (R00472, EC 2.3.3.9). Catalysed by malate synthase: KKY_2232.
- Pyruvate <=> Phosphoenolpyruvate. ATP + Pyruvate <=> ADP + Phosphoenolpyruvate (R00200, EC 2.7.1.40). Catalysed by pyruvate kinase: KKY_2516.
- Pyruvate <=> Acetyl-CoA. Pyruvate + CoA + NAD+ <=> Acetyl-CoA + CO2 + NADH + H+ (R00209, EC 1.2.1.104). Catalysed by pyruvate dehydrogenase E1 component subunit alpha: KKY_1383; pyruvate dehydrogenase E1 component subunit beta: KKY_1384; dihydrolipoyl dehydrogenase: KKY_1387, KKY_3186; pyruvate dehydrogenase E2 component (dihydrolipoyllysine-residue acetyltransferase): KKY_1385.
- Pyruvate + Succinate semialdehyde <=> 2,4-Dihydroxyhept-2-enedioate. Succinate semialdehyde + Pyruvate <=> 2,4-Dihydroxyhept-2-enedioate (R01647, EC 4.1.2.52). Catalysed by 4-hydroxy-2-oxoheptanedioate aldolase: KKY_3823.
- Succinate semialdehyde <=> Succinate. Succinate semialdehyde + NAD+ + H2O <=> Succinate + NADH + H+ (R00713, EC 1.2.1.16). Catalysed by succinate-semialdehyde dehydrogenase / glutarate-semialdehyde dehydrogenase: KKY_2636, KKY_2742, KKY_3643.
- Succinate semialdehyde <=> Succinate. Succinate semialdehyde + NADP+ + H2O <=> Succinate + NADPH + H+ (R00714, EC 1.2.1.16, 1.2.1.79). Catalysed by succinate-semialdehyde dehydrogenase / glutarate-semialdehyde dehydrogenase: KKY_2636, KKY_2742, KKY_3643.

Name of this pathway: Microbial metabolism in diverse environments - Pelagibacterium halotolerans
KEGG pathway phl01120
Class: Pathway map
